Lysine biosynthesis in Chryseobacterium gallinarum
Subsystem of 1324352.13 (emmamglass/ProbioticsAndWomensHealth), a genome-scale metabolic model of Chryseobacterium gallinarum. It holds 11 reactions and 18 genes.
The model file names no subsystems; reactions are grouped by the subsystem or pathway that their identifiers have in BiGG, VMH, KEGG or MetaCyc, so a group may be only a fragment of its pathway.
Identifiers like cck:Ccar_08480 are KEGG genes, often of other species, which seem to stand in for this genome's matching genes.

- L-2-Aminoadipate + 2-Oxoglutarate <=> 2-Oxoadipate + L-Glutamate in the cytosol. 2-Aminoadipic Aminotransferase (EC 2.6.1.39), encoded by cck:Ccar_08480 or cdrk:B9W14_12950 or ctm:Cabther_A1999.
- N-Succinyl-L-2,6-diaminopimelate + 2-Oxoglutarate <=> N-Succinyl-L-2-amino-6-oxopimelate + L-Glutamate in the cytosol. N-Succinyl-L-2,6-Diaminoheptanedioate:2-Oxoglutarate Amino-Transferase (EC 2.6.1.17), encoded by cgn:OK18_15705 or cgn:OK18_02985.
- H2O + Succinyl-CoA + tetrahydrodipicolinate <=> N-Succinyl-L-2-amino-6-oxopimelate + CoA in the cytosol. Succinyl-Coa:2,3,4,5-Tetrahydropyridine-2,6-Dicarboxylate N-Succinyltransferase (EC 2.3.1.117), encoded by cgn:OK18_17790.
- tetrahydrodipicolinate + NAD <=> Dihydrodipicolinate + NADH + H+ in the cytosol. (S)-2,3,4,5-tetrahydropyridine-2,6-dicarboxylate:NAD(P)+ oxidoreductase (EC 1.3.1.26), encoded by cgn:OK18_13235 or cgn:OK18_09215 or cio:CEQ15_10515.
- NADP + tetrahydrodipicolinate <=> NADPH + H+ + Dihydrodipicolinate in the cytosol. (S)-2,3,4,5-tetrahydropyridine-2,6-dicarboxylate:NAD(P)+ oxidoreductase (EC 1.3.1.26), encoded by cgn:OK18_13235 or cgn:OK18_09215 or cio:CEQ15_10515.
- N-Succinyl-L-2,6-diaminopimelate + H2O <=> LL-2,6-Diaminopimelate + Succinate in the cytosol. N-Succinyl-LL-2,6-diaminoheptanedioate amidohydrolase (EC 3.5.1.18), encoded by nac:AQV86_04040 or spw:SPCG_0154.
- LL-2,6-Diaminopimelate <=> meso-2,6-Diaminopimelate in the cytosol. DAPE (EC 5.1.1.7), encoded by cgn:OK18_15530.
- meso-2,6-Diaminopimelate + H+ => L-Lysine + CO2 in the cytosol. DAP-decarboxylase (EC 4.1.1.20), encoded by cgn:OK18_06930.
- UDP-N-acetylmuramoyl-L-alanyl-D-glutamate + ATP + meso-2,6-Diaminopimelate => UDP-N-acetylmuramoyl-L-alanyl-D-gamma-glutamyl-meso-2-6-diaminopimelate + ADP + Phosphate + H+ in the cytosol. Udp-N-Acetylmuramoyl-L-Alanyl-D-Glutamate:(L)-Meso-2,6-Diaminoheptanedioate Gamma-Ligase (Adp-Forming) (EC 6.3.2.13), encoded by cgn:OK18_07265.
- UDP-N-acetylmuramoyl-L-alanyl-D-gamma-glutamyl-meso-2-6-diaminopimelate + ATP + Ala-Ala <=> UDP-N-acetylmuramoyl-L-alanyl-D-glutamyl-6-carboxy-L-lysyl-D-alanyl- D-alanine + ADP + Phosphate + H+ in the cytosol. UDP-N-acetylmuramoyl-L-alanyl-D-glutamyl-meso-2,6-diaminopimeloyl-D-alanyl-D-alanine synthetase (EC 6.3.2.10, 6.3.2.15), encoded by hmo:HM1_1592 or net:Neut_0907 or cgn:OK18_01200.
- C-terminal L-glutamo group(2-) + ATP + L-2-Aminoadipate <=> C-terminal-L-glutamyl-gamma-L-alpha-aminoadipate(3-) + ADP + Phosphate + H+ in the cytosol. LysW:L-2-aminoadipate ligase (ADP-forming) (EC 6.3.2.-, 6.3.2.43), encoded by vdi:Vdis_0200.

Genes: cck:Ccar_08480, cdrk:B9W14_12950, ctm:Cabther_A1999, cgn:OK18_06930, cgn:OK18_15705, cgn:OK18_02985, cgn:OK18_13235, cgn:OK18_09215, cio:CEQ15_10515, hmo:HM1_1592, net:Neut_0907, cgn:OK18_01200, nac:AQV86_04040, spw:SPCG_0154, cgn:OK18_17790, cgn:OK18_15530, vdi:Vdis_0200, cgn:OK18_07265